Primary bile acid biosynthesis in Lactobacillus plantarum ZJ316
Subsystem of Path2Models BMID000000142548, a genome-scale metabolic model of Lactobacillus plantarum ZJ316. It holds 2 reactions and 4 genes.
The model assigns no subsystems; reactions are grouped by the KEGG pathway of their KEGG reaction, so a group may be only a fragment of its pathway. Arrows are two-way because the pipeline did not curate directions.

1. Glycocholate amidohydrolase, EC 3.5.1.24
   glycocholate + H2O ⇌ glycine + cholate  (intracellular)
   Genes: zj316_0023 or zj316_0150 or zj316_0281 or zj316_2493

2. Taurocholate amidohydrolase, EC 3.5.1.24
   H2O + Taurocholate ⇌ taurine + cholate  (intracellular)
   Genes: zj316_0023 or zj316_0150 or zj316_0281 or zj316_2493